Cardiolipin Biosynthesis CL(18:1(11Z)/20:4(5Z,8Z,11Z,14Z)/22:5(7Z,10Z,13Z,16Z,19Z)/20:4(5Z,8Z,11Z,14Z)) (SMP0094220, PW095241)

Organism: Rattus norvegicus
Category: Metabolic

Steps:
1. NADH + Dihydroxyacetone phosphate + Hydrogen Ion => NAD + Glycerol 3-phosphate; enzyme: Glycerol-3-phosphate dehydrogenase [NAD(+)], cytoplasmic (Gpd1l)
2. Glycerol 3-phosphate + cis-Vaccenoyl-CoA => Coenzyme A + LPA(18:1(11Z)/0:0); enzyme: Glycerol-3-phosphate acyltransferase 2, mitochondrial (Gpat2)
3. Arachidonyl-CoA + LPA(18:1(11Z)/0:0) => Coenzyme A + PA(18:1(11Z)/20:4(5Z,8Z,11Z,14Z)); enzyme: 1-acylglycerol-3-phosphate O-acyltransferase 1
4. Transport: PA(18:1(11Z)/20:4(5Z,8Z,11Z,14Z)) [Mitochondrial Outer Membrane] => PA(18:1(11Z)/20:4(5Z,8Z,11Z,14Z)) [Mitochondrial Inner Membrane]
5. Cytidine triphosphate + PA(18:1(11Z)/20:4(5Z,8Z,11Z,14Z)) => CDP-DG(18:1(11Z)/20:4(5Z,8Z,11Z,14Z)) + Pyrophosphate; enzyme: Phosphatidate cytidylyltransferase (Cds2); EC 2.7.7.41
6. CDP-DG(18:1(11Z)/20:4(5Z,8Z,11Z,14Z)) + Glycerol 3-phosphate => Cytidine monophosphate + PGP(18:1(11Z)/20:4(5Z,8Z,11Z,14Z)); enzyme: CDP-diacylglycerol--glycerol-3-phosphate 3-phosphatidyltransferase (Pgs1); EC 2.7.8.5
7. Water + PGP(18:1(11Z)/20:4(5Z,8Z,11Z,14Z)) => PG(18:1(11Z)/20:4(5Z,8Z,11Z,14Z)) + Phosphate; enzyme: Phosphatidylglycerophosphatase and protein-tyrosine phosphatase 1 (Ptpmt1)
8. PG(18:1(11Z)/20:4(5Z,8Z,11Z,14Z)) + CDP-DG(22:5(7Z,10Z,13Z,16Z,19Z)/20:4(5Z,8Z,11Z,14Z)) => Cytidine monophosphate + CL(18:1(11Z)/20:4(5Z,8Z,11Z,14Z)/22:5(7Z,10Z,13Z,16Z,19Z)/20:4(5Z,8Z,11Z,14Z)); enzyme: Cardiolipin synthase (CMP-forming) (Crls1)

Linked pathways:
Glycolysis via Dihydroxyacetone phosphate

Proteins:
Phosphatidate cytidylyltransferase (Cds2, G3V8W2); Phosphatidylglycerophosphatase and protein-tyrosine phosphatase 1 (Ptpmt1, G3V7B6); CDP-diacylglycerol--glycerol-3-phosphate 3-phosphatidyltransferase (Pgs1, D4A5W8); Cardiolipin synthase (CMP-forming) (Crls1, Q5U2V5); Glycerol-3-phosphate dehydrogenase [NAD(+)] (Gpd1l, D3ZAP9); Glycerol-3-phosphate acyltransferase 2, mitochondrial (Gpat2, D3ZI76); 1-acylglycerol-3-phosphate O-acyltransferase 1

Metabolites:
Arachidonyl-CoA; CDP-DG(18:1(11Z)/20:4(5Z,8Z,11Z,14Z)); CDP-DG(22:5(7Z,10Z,13Z,16Z,19Z)/20:4(5Z,8Z,11Z,14Z)); CL(18:1(11Z)/20:4(5Z,8Z,11Z,14Z)/22:5(7Z,10Z,13Z,16Z,19Z)/20:4(5Z,8Z,11Z,14Z)); Coenzyme A; Cytidine monophosphate; Cytidine triphosphate; Dihydroxyacetone phosphate; Glycerol 3-phosphate; Hydrogen Ion; LPA(18:1(11Z)/0:0); NAD; NADH; PA(18:1(11Z)/20:4(5Z,8Z,11Z,14Z)); PG(18:1(11Z)/20:4(5Z,8Z,11Z,14Z)); PGP(18:1(11Z)/20:4(5Z,8Z,11Z,14Z)); Phosphate; Pyrophosphate; Water; cis-Vaccenoyl-CoA

Summary:
Cardiolipin (CL) is an important component of the inner mitochondrial membrane where it constitutes about 20% of the total lipid composition. It is essential for the optimal function of numerous enzymes that are involved in mitochondrial energy metabolism (Wikipedia). Cardiolipin biosynthesis occurs mainly in the mitochondria, but there also exists an alternative synthesis route for CDP-diacylglycerol that takes place in the endoplasmic reticulum. This second route may supplement this pathway. All membrane-localized enzymes are coloured dark green in the image. First, dihydroxyacetone phosphate (or glycerone phosphate) from glycolysis is used by the cytosolic enzyme glycerol-3-phosphate dehydrogenase [NAD(+)] to synthesize sn-glycerol 3-phosphate. Second, the mitochondrial outer membrane enzyme glycerol-3-phosphate acyltransferase esterifies an acyl-group to the sn-1 position of sn-glycerol 3-phosphate to form 1-acyl-sn-glycerol 3-phosphate (lysophosphatidic acid or LPA). Third, the enzyme 1-acyl-sn-glycerol-3-phosphate acyltransferase converts LPA into phosphatidic acid (PA or 1,2-diacyl-sn-glycerol 3-phosphate) by esterifying an acyl-group to the sn-2 position of the glycerol backbone. PA is then transferred to the inner mitochondrial membrane to continue cardiolipin synthesis. Fourth, magnesium-dependent phosphatidate cytidylyltransferase catalyzes the conversion of PA into CDP-diacylglycerol. Fifth, CDP-diacylglycerol--glycerol-3-phosphate 3-phosphatidyltransferase synthesizes phosphatidylglycerophosphate (PGP). Sixth, phosphatidylglycerophosphatase and protein-tyrosine phosphatase dephosphorylates PGP to form phosphatidylglycerol (PG). Last, cardiolipin synthase catalyzes the synthesis of cardiolipin by transferring a phosphatidyl group from a second CDP-diacylglycerol to PG. It requires a divalent metal cation cofactor.